Cationic antimicrobial peptide (CAMP) resistance - Brevundimonas sp. 'scallop'
KEGG pathway bres01503
Organism: Brevundimonas sp. 'scallop' (Prokaryotes > Bacteria > Alphaproteobacteria > Brevundimonas)
Projected from a reference pathway through KEGG orthologs, so not all of it need apply to this organism.
Class: Human Diseases > Drug resistance: antimicrobial

Cationic antimicrobial peptides (CAMPs) play an important role in host defense against microbial infection and are key components of the innate immune response. These are found among all classes of life ranging from prokaryotes to humans. In addition to the natural peptides, thousands of synthetic variants have been produced. CAMPs weaken the integrity of the bacterial inner and outer membranes and subsequently kill bacterial cells. On the other hand, bacteria have developed a number of mechanisms against CAMPs. These resistance mechanisms include decreased affinity to CAMPs by substitution of anionic cell surface constituents with cationic molecules; biosynthesis and crosslinking of cell envelope components; external trapping mechanisms that bind or neutralize the CAMPs by direct secretion of proteins, or the release of CAMPs binding molecules from the host cell surface; membrane efflux pumps; and production of peptidases.

Interactions and regulation (reference wiring, genes placed by orthology)
- Key: -> activation, -| inhibition, => induced expression, =| repressed expression, --- binding, -+- dissociation, ..> indirect effect, -/- lost interaction, ... state change.
- E4341_07245 [acrA] --- E4341_07250 [acrB]
- the complex of E4341_07245 [acrA] + E4341_07250 [acrB] --- E4341_06555 [tolC]
- lpxA -> KDO2-lipid A

Genes
- E4341_10485: N-acetylmuramoyl-L-alanine amidase [K01448; EC 3.5.1.28]
- E4341_04235: Do family serine endopeptidase [K04771; EC 3.4.21.107]
- E4341_09540: peptidylprolyl isomerase [K03767; EC 5.2.1.8]
- E4341_07245: efflux RND transporter periplasmic adaptor subunit [K03585]
- E4341_07250: efflux RND transporter permease subunit [K18138]
- E4341_06555: type I secretion protein TolC [K12340]
- lpxA (E4341_08695): acyl-ACP--UDP-N-acetylglucosamine O-acyltransferase [K00677; EC 2.3.1.129]
- E4341_02955: bifunctional lysylphosphatidylglycerol flippase/synthetase MprF [K14205; EC 2.3.2.3]
